One subsystem of Path2Models BMID000000141121, a genome-scale metabolic model of Klebsiella variicola (strain At-22): 81 reactions and 95 genes.
The model assigns no subsystems; reactions are grouped by the KEGG pathway of their KEGG reaction, so a group may be only a fragment of its pathway. Arrows are two-way because the pipeline did not curate directions.

- UDP + ADP <-> ATP + UMP(2-) in the intracellular. ATP:UMP phosphotransferase (EC 2.7.4.14, 2.7.4.22, 2.7.4.25, 2.7.4.4), encoded by Kvar_4197 or Kvar_3439 or MetaCyc_GHXG_3489_MONOMER or MetaCyc_GHXG_4271_MONOMER.
- uracil + 5-phosphoribosyl diphosphate <-> diphosphate(3-) + UMP(2-) in the intracellular. UMP:diphosphate phospho-alpha-D-ribosyltransferase (EC 2.4.2.9), encoded by Kvar_1233 or MetaCyc_GHXG_1259_MONOMER.
- orotate + 5-phosphoribosyl diphosphate <-> diphosphate(3-) + orotidine 5'-phosphate(3-) in the intracellular. Orotidine-5'-phosphate:diphosphate phospho-alpha-D-ribosyl-transferase (EC 2.4.2.10), encoded by Kvar_0117 or MetaCyc_GHXG_117_MONOMER.
- H(+) + orotidine 5'-phosphate(3-) <-> CO(2) + UMP(2-) in the intracellular. orotidine-5'-phosphate carboxy-lyase (UMP-forming) (EC 4.1.1.23), encoded by Kvar_3036 or MetaCyc_GHXG_3083_MONOMER.
- H(+) + ADP + UMP(2-) <-> uridine + ATP in the intracellular. ATP:uridine 5'-phosphotransferase (EC 2.7.1.48), encoded by Kvar_1544 or MetaCyc_GHXG_1578_MONOMER.
- 2 H(+) + UDP + UMP(2-) <-> UTP (3-) + uridine in the intracellular. UTP:uridine 5'-phosphotransferase (EC 2.7.1.48), encoded by Kvar_1544.
- H(+) + uridine + GTP <-> H(+) + GDP(2-) + UMP(2-) in the intracellular. GTP:uridine 5'-phosphotransferase (EC 2.7.1.48), encoded by Kvar_1544 or MetaCyc_GHXG_1578_MONOMER.
- H(+) + cytidine + GTP <-> H(+) + GDP(2-) + CMP in the intracellular. GTP:cytidine 5'-phosphotransferase (EC 2.7.1.-, 2.7.1.48), encoded by Kvar_1544.
- 2 H(+) + UMP(2-) + IDP <-> uridine + ITP(3-) in the intracellular. ITP:uridine 5'-phosphotransferase (EC 2.7.1.48), encoded by Kvar_1544.
- 2 H(+) + CMP + IDP <-> cytidine + ITP(3-) in the intracellular. ITP:cytidine 5'-phosphotransferase (EC 2.7.1.48), encoded by Kvar_1544.
- H(+) + CMP + ADP <-> ATP + cytidine in the intracellular. ATP:cytidine 5'-phosphotransferase (EC 2.7.1.-, 2.7.1.48, 2.7.1.76), encoded by Kvar_1544.
- 2 H(+) + UDP + CMP <-> UTP (3-) + cytidine in the intracellular. UTP:cytidine 5'-phosphotransferase (EC 2.7.1.48), encoded by Kvar_1544.
- H(+) + CMP + dADP <-> dATP + cytidine in the intracellular. dATP:cytidine 5'-phosphotransferase (EC 2.7.1.48), encoded by Kvar_1544.
- 2 H(+) + CMP + dGDP <-> cytidine + dGTP(3-) in the intracellular. dGTP:cytidine 5'-phosphotransferase (EC 2.7.1.48), encoded by Kvar_1544.
- 2 H(+) + dTDP + CMP <-> cytidine + dTTP(3-) in the intracellular. dTTP:cytidine 5'-phosphotransferase (EC 2.7.1.48), encoded by Kvar_1544.
- 2 H(+) + CMP + dCDP <-> cytidine + dCTP(3-) in the intracellular. dCTP:cytidine 5'-phosphotransferase (EC 2.7.1.48), encoded by Kvar_1544.
- 2 H(+) + CMP + dUDP <-> cytidine + dUTP(3-) in the intracellular. dUTP:cytidine 5'-phosphotransferase (EC 2.7.1.48), encoded by Kvar_1544.
- H2O + CMP <-> cytidine + phosphate in the intracellular. Cytidine-5'-monophosphate phosphohydrolase (EC 3.1.3.1, 3.1.3.2, 3.1.3.5), encoded by Kvar_0959 or Kvar_1372 or Kvar_3920 or Kvar_4420.
- H(+) + H2O + cytidine <-> NH4(+) + uridine in the intracellular. Cytidine aminohydrolase (EC 3.5.4.5), encoded by Kvar_1481 or MetaCyc_GHXG_1515_MONOMER.
- H(+) + H2O + CTP(3-) <-> UTP (3-) + NH4(+) in the intracellular. CTP aminohydrolase (EC 3.5.4.13), encoded by Kvar_1545.
- 2 H(+) + CTP(3-) + ADP + phosphate <-> UTP (3-) + NH4(+) + ATP in the intracellular. UTP:ammonia ligase (ADP-forming) (EC 6.3.4.2), encoded by Kvar_0931.
- H(+) + H2O + cytosine <-> NH4(+) + uracil in the intracellular. Cytosine aminohydrolase (EC 3.5.4.1), encoded by Kvar_0350 or Kvar_2241 or Kvar_3736 or MetaCyc_GHXG_351_MONOMER or MetaCyc_GHXG_3800_MONOMER.
- H(+) + H2O + dCTP(3-) <-> NH4(+) + dUTP(3-) in the intracellular. dCTP aminohydrolase (EC 3.5.4.13, 3.5.4.14), encoded by Kvar_1545 or MetaCyc_GHXG_1579_MONOMER.
- 2 H(+) + dUDP + UMP(2-) <-> uridine + dUTP(3-) in the intracellular. dUTP:uridine 5'-phosphotransferase (EC 2.7.1.48), encoded by Kvar_1544.
- thioredoxin disulfide + H2O + dUTP(3-) <-> UTP (3-) + thioredoxin in the intracellular. 2'-Deoxyuridine 5'-triphosphate:oxydized-thioredoxin 2'-oxidoreductase (EC 1.17.4.2), encoded by Kvar_4605.
- thioredoxin + UDP <-> thioredoxin disulfide + H2O + dUDP in the intracellular. 2'-Deoxyuridine 5'-diphosphate:oxidized-thioredoxin 2'-oxidoreductase (EC 1.17.4.1), encoded by Kvar_1061 or Kvar_1062 or Kvar_1410 or Kvar_1411 or MetaCyc_GHXG_1443_MONOMER or MetaCyc_GHXG_1082_MONOMER or MetaCyc_GHXG_1083_MONOMER or MetaCyc_GHXG_1444_MONOMER.
- H(+) + ATP + dUDP <-> dUTP(3-) + ADP in the intracellular. ATP:dUDP phosphotransferase (EC 2.7.4.6), encoded by Kvar_1210.
- H2O + dUTP(3-) <-> H(+) + diphosphate(3-) + dUMP in the intracellular. dUTP nucleotidohydrolase (EC 3.6.1.19, 3.6.1.23), encoded by Kvar_0120 or Kvar_0693 or MetaCyc_GHXG_120_MONOMER.
- dUDP + ADP <-> dUMP + ATP in the intracellular. ATP:dUMP phosphotransferase (EC 2.7.4.14, 2.7.4.22, 2.7.4.25, 2.7.4.4, 2.7.4.9, 2.7.4.-), encoded by Kvar_3284.
- H(+) + dUMP + ADP <-> ATP + 2'-deoxyuridine in the intracellular. ATP:deoxyuridine 5'-phosphotransferase (EC 2.7.1.21, 2.7.1.76), encoded by Kvar_1982 or MetaCyc_GHXG_2026_MONOMER.
- H(+) + H2O + 2'-deoxycytidine <-> NH4(+) + 2'-deoxyuridine in the intracellular. Deoxycytidine aminohydrolase (EC 3.5.4.14, 3.5.4.5), encoded by Kvar_1481 or MetaCyc_GHXG_1515_MONOMER.
- 2'-deoxyuridine + phosphate <-> uracil + 2-deoxy-alpha-D-ribose 1-phosphate(2-) in the intracellular. deoxyuridine:orthophosphate 2-deoxy-D-ribosyltransferase (EC 2.4.2.1, 2.4.2.2, 2.4.2.23, 2.4.2.4), encoded by Kvar_4411 or Kvar_4413 or MetaCyc_GHXG_4487_MONOMER.
- thymidine + phosphate <-> thymine + 2-deoxy-alpha-D-ribose 1-phosphate(2-) in the intracellular. thymidine:phosphate deoxy-alpha-D-ribosyltransferase (EC 2.4.2.2, 2.4.2.4), encoded by Kvar_4413 or MetaCyc_GHXG_4487_MONOMER.
- H(+) + H2O + 5-methylcytosine <-> NH4(+) + thymine in the intracellular. 5-Methylcytosine aminohydrolase (EC 3.5.4.1), encoded by Kvar_0350 or Kvar_2241 or Kvar_3736.
- H(+) + H2O + (Z)-3-aminoacrylate <-> NH4(+) + 3-oxopropanoate in the intracellular. R09983 (EC 3.5.1.-), encoded by Kvar_3344.
- H(+) + 3-oxopropanoate + NADPH <-> NADP(+) + 3-hydroxypropanoate in the intracellular. 3-hydroxypropionate:NADP+ oxidoreductase (EC 1.1.1.-, 1.1.1.298), encoded by Kvar_2767 or Kvar_3345.
- H(+) + thioredoxin disulfide + NADPH <-> thioredoxin + NADP(+) in the intracellular. NADPH:oxidized-thioredoxin oxidoreductase (EC 1.6.4.5, 1.8.1.9), encoded by Kvar_3456 or MetaCyc_GHXG_3506_MONOMER.
- thioredoxin + CTP(3-) <-> thioredoxin disulfide + H2O + dCTP(3-) in the intracellular. 2'-Deoxyuridine 5'-triphosphate:oxydized-thioredoxin 2'-oxidoreductase (EC 1.17.4.2), encoded by Kvar_4605.
- 2 H(+) + dCDP + UMP(2-) <-> uridine + dCTP(3-) in the intracellular. dCTP:uridine 5'-phosphotransferase (EC 2.7.1.48), encoded by Kvar_1544.
- H(+) + ATP + dCDP <-> dCTP(3-) + ADP in the intracellular. ATP:dCDP phosphotransferase (EC 2.7.4.6), encoded by Kvar_1210 or MetaCyc_GHXG_1236_MONOMER.
- diphosphate(3-) + DNA <-> dCTP(3-) + DNA in the intracellular. Deoxycytidine triphosphate:DNA deoxynucleotidyltransferase (DNA-directed) (EC 2.7.7.7), encoded by Kvar_0006 or Kvar_1750 or Kvar_1756 or Kvar_3283 or Kvar_3694 or Kvar_3929 or Kvar_4157 or Kvar_4184 or Kvar_4422 or Kvar_4590 or Kvar_5052.
- diphosphate(3-) + DNA <-> dTTP(3-) + DNA in the intracellular. deoxythymidine triphosphate:DNA deoxynucleotidyltransferase (DNA-directed) (EC 2.7.7.7), encoded by Kvar_0006 or Kvar_1750 or Kvar_1756 or Kvar_3283 or Kvar_3694 or Kvar_3929 or Kvar_4157 or Kvar_4184 or Kvar_4422 or Kvar_4590 or Kvar_5052.
- 2 H(+) + dTDP + UMP(2-) <-> uridine + dTTP(3-) in the intracellular. dTTP:uridine 5'-phosphotransferase (EC 2.7.1.48), encoded by Kvar_1544.
- H(+) + dTDP + ATP <-> dTTP(3-) + ADP in the intracellular. ATP:dTDP phosphotransferase (EC 2.7.4.6), encoded by Kvar_1210 or MetaCyc_GHXG_1236_MONOMER.
- H(+) + dADP + UMP(2-) <-> dATP + uridine in the intracellular. dATP:uridine 5'-phosphotransferase (EC 2.7.1.48), encoded by Kvar_1544.
- 2 H(+) + dGDP + UMP(2-) <-> uridine + dGTP(3-) in the intracellular. dGTP:uridine 5'-phosphotransferase (EC 2.7.1.48), encoded by Kvar_1544.
- H2O + UMP(2-) <-> uridine + phosphate in the intracellular. Uridine 5'-monophosphate phosphohydrolase (EC 3.1.3.1, 3.1.3.2, 3.1.3.25, 3.1.3.31, 3.1.3.5, 3.1.4.16), encoded by Kvar_0959 or Kvar_1372 or Kvar_3920 or Kvar_4420.
- uridine + phosphate <-> uracil + alpha-D-ribose 1-phosphate(2-) in the intracellular. Uridine:phosphate alpha-D-ribosyltransferase (EC 2.4.2.2, 2.4.2.3), encoded by Kvar_4905 or MetaCyc_GHXG_5003_MONOMER.
- H(+) + (Z)-3-ureidoacrylate peracid + flavin mononucleotide <-> uracil + FMNH2 + dioxygen in the intracellular. uracil,FMNH2:oxygen oxidoreductase (uracil hydroxylating, ring-opening) (EC 1.14.99.46), encoded by Kvar_3341 or Kvar_3346.
- thioredoxin + CDP <-> thioredoxin disulfide + H2O + dCDP in the intracellular. 2'-Deoxycytidine diphosphate:oxidized-thioredoxin 2'-oxidoreductase (EC 1.17.4.1), encoded by Kvar_1061 or Kvar_1062 or Kvar_1410 or Kvar_1411 or MetaCyc_GHXG_1443_MONOMER.
- dCDP + ADP <-> dCMP(2-) + ATP in the intracellular. ATP:dCMP phosphotransferase (EC 2.7.4.14, 2.7.4.25, 2.7.4.-), encoded by Kvar_3439 or MetaCyc_GHXG_3489_MONOMER.
- H2O + dCMP(2-) <-> 2'-deoxycytidine + phosphate in the intracellular. 2'-Deoxycytidine 5'-monophosphate phosphohydrolase (EC 3.1.3.-, 3.1.3.5), encoded by Kvar_0959 or Kvar_1372 or Kvar_3920 or Kvar_4420.
- H2O + dCDP <-> H(+) + dCMP(2-) + phosphate in the intracellular. dCDP nucleotidohydrolase (EC 3.6.1.12, 3.6.1.15, 3.6.1.19, 3.6.1.6, 3.6.1.9), encoded by Kvar_3439.
- H(+) + H2O + dCMP(2-) <-> NH4(+) + dUMP in the intracellular. dCMP aminohydrolase (EC 3.5.4.12, 3.5.4.14), encoded by MetaCyc_GHXG_1205_MONOMER or MetaCyc_GHXG_1349_MONOMER.
- (6R)-5,10-methylenetetrahydrofolate + dUMP <-> dTMP + dihydrofolate(2-) in the intracellular. 5,10-Methylenetetrahydrofolate:dUMP C-methyltransferase (EC 2.1.1.45), encoded by Kvar_0834 or MetaCyc_GHXG_848_MONOMER.
- dTDP + ADP <-> dTMP + ATP in the intracellular. ATP:dTMP phosphotransferase (EC 2.7.4.12, 2.7.4.9), encoded by Kvar_3284 or MetaCyc_GHXG_3331_MONOMER.
- H2O + dTMP <-> thymidine + phosphate in the intracellular. Thymidylate 5'-phosphohydrolase (EC 3.1.3.35, 3.1.3.5), encoded by Kvar_0959 or Kvar_1372 or Kvar_3920 or Kvar_4420.
- H(+) + dTMP + ADP <-> ATP + thymidine in the intracellular. ATP:thymidine 5'-phosphotransferase (EC 2.7.1.21), encoded by Kvar_1982 or MetaCyc_GHXG_2026_MONOMER.
- diphosphate(3-) + A 3'-phosphopolynucleotide <-> UTP (3-) + A 3'-phosphopolynucleotide in the intracellular. UTP:RNA uridylyltransferase (EC 2.7.7.48, 2.7.7.52, 2.7.7.6), encoded by Kvar_0104 or Kvar_0408 or Kvar_4876 or Kvar_4877.
- UDP + A 3'-phosphopolynucleotide <-> A 3'-phosphopolynucleotide + phosphate in the intracellular. polyribonucleotide:phosphate uridylyltransferase (EC 2.7.7.8), encoded by Kvar_0525.
- A 3'-phosphopolynucleotide + CTP(3-) <-> diphosphate(3-) + A 3'-phosphopolynucleotide in the intracellular. CTP:RNA cytidylyltransferase (DNA-directed) (EC 2.7.7.48, 2.7.7.6), encoded by Kvar_0104 or Kvar_0408 or Kvar_4876 or Kvar_4877.
- CDP + A 3'-phosphopolynucleotide <-> A 3'-phosphopolynucleotide + phosphate in the intracellular. polyribonucleotide:phosphate cytidylyltransferase (EC 2.7.7.8), encoded by Kvar_0525.
- H(+) + diphosphate(3-) + UMP(2-) <-> UTP (3-) + H2O in the intracellular. Uridine triphosphate pyrophosphohydrolase (EC 3.1.3.31, 3.1.4.1, 3.6.1.19, 3.6.1.23, 3.6.1.8, 3.6.1.9), encoded by Kvar_0930 or Kvar_0693.
- H(+) + UDP + ATP <-> UTP (3-) + ADP in the intracellular. ATP:UDP phosphotransferase (EC 2.7.4.6), encoded by Kvar_1210 or MetaCyc_GHXG_1236_MONOMER.
- 2 H(+) + CTP(3-) + ADP + L-glutamate + phosphate <-> UTP (3-) + H2O + ATP + L-glutamine zwitterion in the intracellular. UTP:L-glutamine amido-ligase (ADP-forming) (EC 6.3.4.2), encoded by Kvar_0931 or MetaCyc_GHXG_947_MONOMER or MetaCyc_GHXG_3220_MONOMER.
- H2O + 2 ATP + L-glutamine zwitterion + bicarbonate <-> 2 H(+) + carbamoyl phosphate(2-) + 2 ADP + L-glutamate + phosphate in the intracellular. hydrogen-carbonate:L-glutamine amido-ligase (ADP-forming, carbamate-phosphorylating) (EC 6.3.5.5), encoded by Kvar_4348 or Kvar_4349 or MetaCyc_GHXG_4422_MONOMER or MetaCyc_GHXG_4423_MONOMER.
- H(+) + N-carbamoyl-L-aspartate(2-) + phosphate <-> carbamoyl phosphate(2-) + L-aspartate(1-) in the intracellular. carbamoyl-phosphate:L-aspartate carbamoyltransferase (EC 2.1.3.2), encoded by Kvar_4598 or Kvar_4599 or MetaCyc_GHXG_4680_MONOMER or MetaCyc_GHXG_4681_MONOMER.
- H2O + CTP(3-) <-> H(+) + diphosphate(3-) + CMP in the intracellular. CTP diphosphohydrolase (diphosphate-forming) (EC 3.6.1.-, 3.6.1.19, 3.6.1.8), encoded by Kvar_0930.
- H2O + UDP-D-glucose(2-) <-> 2 H(+) + UMP(2-) + alpha-D-glucose 1-phosphate(2-) in the intracellular. UDP-glucose glucophosphohydrolase (EC 3.6.1.45, 3.6.1.8, 3.6.1.9), encoded by Kvar_0930.
- orotate + succinate(2-) <-> (S)-dihydroorotate + fumarate(2-) in the intracellular. (S)-dihydroorotate:fumarate oxidoreductase (EC 1.3.98.1), encoded by Kvar_3411 or MetaCyc_GHXG_3461_MONOMER.
- H2O + (S)-dihydroorotate <-> H(+) + N-carbamoyl-L-aspartate(2-) in the intracellular. (S)-dihydroorotate amidohydrolase (EC 3.5.2.3), encoded by Kvar_3307 or Kvar_4611 or MetaCyc_GHXG_3354_MONOMER.
- orotate + a quinol <-> a quinone + (S)-dihydroorotate in the intracellular. (S)-dihydroorotate:quinone oxidoreductase (EC 1.3.5.2), encoded by Kvar_3411.
- H(+) + NADH(2-) + orotate <-> (S)-dihydroorotate + NAD(+) in the intracellular. (S)-dihydroorotate:NAD+ oxidoreductase (EC 1.3.1.14, 1.3.3.2, 1.3.99.11), encoded by Kvar_3411.
- H2O + 2',3'-cyclic UMP <-> H(+) + 3'-UMP in the intracellular. 2',3'-Cyclic UMP 3'-nucleotidohydrolase (EC 3.1.4.16), encoded by Kvar_4648.
- H2O + 2',3'-cyclic CMP <-> H(+) + 3'-CMP in the intracellular. 2',3'-Cyclic CMP 3'-nucleotidohydrolase (EC 3.1.4.16), encoded by Kvar_4648.
- H2O + (Z)-3-ureidoacrylate peracid <-> H(+) + (Z)-3-aminoperacrylic acid + carbamate in the intracellular. (Z)-3-ureidoacrylate-peracid amidohydrolase (EC 3.5.1.-, 3.5.1.110), encoded by Kvar_3342.
- (Z)-3-aminoperacrylic acid <-> (Z)-3-aminoacrylate in the intracellular. R09982, encoded by Kvar_3343.
- H2O + (Z)-3-ureidoacrylate <-> H(+) + (Z)-3-aminoacrylate + carbamate in the intracellular. Ureidoacrylate amidohydrolase (EC 3.5.1.110), encoded by Kvar_3342.
- H(+) + CDP + ATP <-> CTP(3-) + ADP in the intracellular. ATP:CDP phosphotransferase (EC 2.7.4.3, 2.7.4.6), encoded by Kvar_1210 or MetaCyc_GHXG_1236_MONOMER.
- H2O + CTP(3-) <-> H(+) + CDP + phosphate in the intracellular. CTP phosphohydrolase (EC 3.1.3.2, 3.1.3.8, 3.1.4.16, 3.1.4.37, 3.6.1.15, 3.6.1.28, 3.6.1.3, 3.6.1.5, 3.6.1.6, 3.6.1.9, 3.6.3.44, 3.6.4.1, 3.6.4.12, 3.6.4.13, 3.6.4.2, 3.6.4.8, 3.6.4.9), no gene assigned.
- CDP + ADP <-> ATP + CMP in the intracellular. ATP:CMP phosphotransferase (EC 2.7.4.14, 2.7.4.25, 2.7.4.3), encoded by Kvar_3439 or MetaCyc_GHXG_3489_MONOMER.

Subsystem: Pyrimidine metabolism